One subsystem of Path2Models BMID000000140218, a genome-scale metabolic model of Pseudomonas stutzeri (strain ATCC 17588 / DSM 5190 / CCUG 11256 / JCM 5965 / LMG 11199 / NCIMB 11358 / Stanier 221): 25 reactions and 31 genes.
The model assigns no subsystems; reactions are grouped by the KEGG pathway of their KEGG reaction, so a group may be only a fragment of its pathway. Arrows are two-way because the pipeline did not curate directions.

- H(+) + oxalatosuccinate(3-) <=> CO(2) + 2-oxoglutarate in the intracellular. oxalosuccinate carboxy-lyase (2-oxoglutarate-forming) (EC 1.1.1.41, 1.1.1.42, 4.1.1.-), encoded by PSTAB_2185 or PSTAB_2187.
- 2 H(+) + 2-oxoglutarate + Thiamine diphosphate <=> CO(2) + 3-Carboxy-1-hydroxypropyl-ThPP in the intracellular. R00621 (EC 1.2.4.2), encoded by PSTAB_1772 or PSTAB_1773 or PSTAB_1774.
- [Dihydrolipoyllysine-residue succinyltransferase] S-succinyldihydrolipoyllysine + Thiamine diphosphate <=> 3-Carboxy-1-hydroxypropyl-ThPP + Enzyme N6-(lipoyl)lysine in the intracellular. R03316 (EC 1.2.4.2), encoded by PSTAB_1772 or PSTAB_1773 or PSTAB_1774.
- H(+) + [Dihydrolipoyllysine-residue acetyltransferase] S-acetyldihydrolipoyllysine + Thiamine diphosphate <=> 2-Hydroxyethyl-ThPP + Enzyme N6-(lipoyl)lysine in the intracellular. R03270 (EC 1.2.4.1), encoded by PSTAB_2899 or PSTAB_2901 or PSTAB_3803 or PSTAB_1774 or PSTAB_3804.
- H(+) + H(+) + pyruvate + Thiamine diphosphate <=> CO(2) + 2-Hydroxyethyl-ThPP in the intracellular. pyruvate:thiamin diphosphate acetaldehydetransferase (decarboxylating) (EC 1.2.4.1, 2.2.1.6, 4.1.1.1), encoded by PSTAB_2899 or PSTAB_2901 or PSTAB_3803 or PSTAB_3303 or PSTAB_3304 or PSTAB_1774 or PSTAB_3804.
- CO(2) + ADP + phosphoenolpyruvate <=> ATP + oxaloacetate in the intracellular. ATP:oxaloacetate carboxy-lyase (transphosphorylating;phosphoenolpyruvate-forming) (EC 4.1.1.49), encoded by PSTAB_0324 or PSTAB_2731.
- H2O + acetyl-CoA(4-) + oxaloacetate <=> H(+) + CoA + citrate in the intracellular. acetyl-CoA:oxaloacetate C-acetyltransferase (thioester-hydrolysing) (EC 2.3.3.1, 2.3.3.3, 4.1.3.7), encoded by PSTAB_1767 or PSTAB_1608.
- H2O + cis-aconitate(3-) <=> citrate in the intracellular. citrate hydro-lyase (cis-aconitate-forming) (EC 4.2.1.3, 4.2.1.4), encoded by PSTAB_1744 or PSTAB_1936 or PSTAB_1946.
- CoA + citrate + ATP <=> acetyl-CoA(4-) + oxaloacetate + ADP + phosphate in the intracellular. acetyl-CoA:oxaloacetate C-acetyltransferase [(pro-S)-carboxymethyl-forming, ADP-phosphorylating] (EC 2.3.3.8, 4.1.3.6), encoded by PSTAB_1767 or PSTAB_1608.
- dihydrolipoylprotein + acetyl-CoA(4-) <=> CoA + [Dihydrolipoyllysine-residue acetyltransferase] S-acetyldihydrolipoyllysine in the intracellular. acetyl-CoA:enzyme N6-(dihydrolipoyl)lysine S-acetyltransferase (EC 2.3.1.12), encoded by PSTAB_3804 or PSTAB_1774 or PSTAB_2899 or PSTAB_2901 or PSTAB_3803.
- H(+) + CO(2) + reduced ferredoxin + acetyl-CoA(4-) <=> CoA + oxidized ferredoxin + pyruvate in the intracellular. pyruvate:ferredoxin 2-oxidoreductase (CoA-acetylating) (EC 1.2.7.-, 1.2.7.1), encoded by PSTAB_1774 or PSTAB_2899 or PSTAB_2901 or PSTAB_3803 or PSTAB_3804.
- 2 H(+) + CO(2) + 2 reduced ferredoxin + succinyl-CoA(5-) <=> CoA + 2 oxidized ferredoxin + 2-oxoglutarate in the intracellular. 2-oxoglutarate:ferredoxin oxidoreductase (decarboxylating) (EC 1.2.7.3), encoded by PSTAB_1772 or PSTAB_1773 or PSTAB_1774.
- NAD(+) + isocitrate(3-) <=> NADH(2-) + CO(2) + 2-oxoglutarate in the intracellular. Isocitrate:NAD+ oxidoreductase (decarboxylating) (EC 1.1.1.286, 1.1.1.41), encoded by PSTAB_2185 or PSTAB_2187.
- H(+) + oxaloacetate + GTP <=> CO(2) + GDP(2-) + phosphoenolpyruvate in the intracellular. GTP:oxaloacetate carboxy-lyase (adding GTP;phosphoenolpyruvate-forming) (EC 4.1.1.32), encoded by PSTAB_0324 or PSTAB_2731.
- H(+) + CO(2) + phosphoenolpyruvate + IDP <=> ITP(3-) + oxaloacetate in the intracellular. ITP:oxaloacetate carboxy-lyase (adding ITP; phosphoenolpyruvate-forming) (EC 4.1.1.32, 4.1.1.49), encoded by PSTAB_0324 or PSTAB_2731.
- H(+) + phosphate + IDP + succinyl-CoA(5-) <=> CoA + succinate(2-) + ITP(3-) in the intracellular. Succinate:CoA ligase (IDP-forming) (EC 6.2.1.4), encoded by PSTAB_1775 or PSTAB_1776.
- ADP + phosphate + succinyl-CoA(5-) <=> CoA + succinate(2-) + ATP in the intracellular. Succinate:CoA ligase (ADP-forming) (EC 6.2.1.4, 6.2.1.5), encoded by PSTAB_1775 or PSTAB_1776.
- H(+) + CoA + succinate(2-) + GTP <=> GDP(2-) + phosphate + succinyl-CoA(5-) in the intracellular. Succinate:CoA ligase (GDP-forming) (EC 6.2.1.4), encoded by PSTAB_1775 or PSTAB_1776.
- dihydrolipoylprotein + succinyl-CoA(5-) <=> CoA + [Dihydrolipoyllysine-residue succinyltransferase] S-succinyldihydrolipoyllysine in the intracellular. succinyl-CoA:enzyme N6-(dihydrolipoyl)lysine S-succinyltransferase (EC 2.3.1.61), encoded by PSTAB_1773 or PSTAB_1772 or PSTAB_1774.
- succinate(2-) + Ubiquinone <=> Ubiquinol + fumarate(2-) in the intracellular. Succinate:ubiquinone oxidoreductase (EC 1.3.5.1), encoded by PSTAB_1768 or PSTAB_1769 or PSTAB_1770 or PSTAB_1771.
- H2O + fumarate(2-) <=> (S)-malate in the intracellular. (S)-malate hydro-lyase (fumarate-forming) (EC 4.2.1.2), encoded by PSTAB_1051 or PSTAB_1591.
- pyruvate + ATP + bicarbonate <=> H(+) + oxaloacetate + ADP + phosphate in the intracellular. Pyruvate:carbon-dioxide ligase (ADP-forming) (EC 6.4.1.1), encoded by PSTAB_0250 or PSTAB_0251 or PSTAB_1315 or PSTAB_1316 or PSTAB_1317.
- H(+) + NADH(2-) + Enzyme N6-(lipoyl)lysine <=> dihydrolipoylprotein + NAD(+) in the intracellular. enzyme N6-(dihydrolipoyl)lysine:NAD+ oxidoreductase (EC 1.8.1.4), encoded by PSTAB_1774 or PSTAB_1772 or PSTAB_1773 or PSTAB_2899 or PSTAB_2901 or PSTAB_3803 or PSTAB_3804.
- H(+) + oxalatosuccinate(3-) + NADPH <=> NADP(+) + isocitrate(3-) in the intracellular. Isocitrate:NADP+ oxidoreductase (EC 1.1.1.42), encoded by PSTAB_2185 or PSTAB_2187.
- H2O + cis-aconitate(3-) <=> isocitrate(3-) in the intracellular. isocitrate hydro-lyase (cis-aconitate-forming) (EC 4.2.1.3), encoded by PSTAB_1744 or PSTAB_1936 or PSTAB_1946.

Subsystem: Citrate cycle (TCA cycle)